Central Metabolism in Cereibacter sphaeroides ATCC 17029
Subsystem of Rhodobacter sphaeroides ATCC 17029 (jmcamza/biotech-strains-gems), a genome-scale metabolic model of Cereibacter sphaeroides ATCC 17029. It holds 7 reactions and 13 genes.
The model file names no subsystems; reactions are grouped by the subsystem or pathway that their identifiers have in BiGG, VMH, KEGG or MetaCyc, so a group may be only a fragment of its pathway.

reaction | equation | compartment | EC | gene rule | PMID
Glycerol-3-phosphate dehydrogenase (FAD) | FAD + Glycerol 3-phosphate -> Dihydroxyacetone phosphate + FADH2 | cytosol | 1.1.99.5 | WP_080517278.1 | -
Gamma-hydroxybutyrate dehydrogenase (NADPH) | H+ + NADPH + Succinic semialdehyde <-> Gamma-hydroxybutyrate + NADP+ | cytosol | 1.1.1.-, 1.1.1. | WP_011842735.1 | -
Isobutyryl-CoA mutase | Butanoyl-CoA <-> Isobutyryl-CoA | cytosol | 5.4.99.13 | WP_009564903.1 and WP_011842539.1 | -
Inositol 2-dehydrogenase | Myo-Inositol + NAD+ -> H+ + NADH + 2-Inosose | cytosol | 1.1.1.18 | WP_011841494.1 or WP_011842569.1 or WP_011842816.1 | -
3-oxoacid CoA-transferase (Succinyl-CoA: acetoacetate) | Acetoacetate + Succinyl-CoA -> Acetoacetyl-CoA + Succinate | cytosol | 2.8.3.5 | WP_002722857.1 or WP_011840432.1 or (WP_002722857.1 and WP_011840432.1) | -
Pyruvate,phosphate dikinase. | ATP + Phosphate + Pyruvate -> AMP + H+ + Phosphoenolpyruvate + Diphosphate | cytosol | 2.7.9.1 | WP_002722755.1 | -
Ribulose-bisphosphate carboxylase | CO2 + H2O + D-Ribulose 1,5-bisphosphate -> 2 3-Phospho-D-glycerate + 2 H+ | cytosol | 4.1.1.39 | WP_002723913.1 or (WP_002721826.1 and WP_002721829.1) | -

Genes: WP_080517278.1, WP_011842735.1, WP_009564903.1, WP_011842539.1, WP_011841494.1, WP_011842569.1, WP_011842816.1, WP_002722857.1, WP_011840432.1, WP_002722755.1, WP_002723913.1, WP_002721826.1, WP_002721829.1